Fatty acid biosynthesis in Ehrlichia chaffeensis str. Saint Vincent
Subsystem of 1249655.3 (emmamglass/PATHGENN), a genome-scale metabolic model of Ehrlichia chaffeensis str. Saint Vincent. It holds 37 reactions and 7 genes.
The model file names no subsystems; reactions are grouped by the subsystem or pathway that their identifiers have in BiGG, VMH, KEGG or MetaCyc, so a group may be only a fragment of its pathway.
Identifiers like ech:ECH_0669 are KEGG genes, often of other species, which seem to stand in for this genome's matching genes.

1. (3R)-3-Hydroxypalmitoyl-[acyl-carrier-protein]:NADP+ oxidoreductase (rxn31257_c), EC 1.1.1.100, 2.3.1.85, 2.3.1.86
   R-3-hydroxypalmitoyl-acyl-carrierprotein- + NADP + 2 H+ <-> 3-oxohexadecanoyl-acp + NADPH  (cytosol)
   Genes: ech:ECH_0669 or lpak:GDS87_09945

2. 3-oxoacyl-[acyl-carrier-protein] synthase (rxn31276_c), EC 2.3.1.179, 2.3.1.180, 2.3.1.41
   Myristoyl-ACP + Malonyl-acyl-carrierprotein- <-> CO2 + 3-oxohexadecanoyl-acp + ACP  (cytosol)
   Genes: echv:ECHSTV_0262

3. 3-oxo-hexanoyl-[acyl-carrier protein] synthase (rxn38482_c), EC 2.3.1.179, 2.3.1.180, 2.3.1.41
   Butyryl-ACP + Malonyl-acyl-carrierprotein- <-> ACP + CO2 + 3-Oxohexanoyl-[acp]  (cytosol)
   Genes: echv:ECHSTV_0262

4. 3-Hydroxyhexanoyl-[Acyl-Carrier Protein] Reductase (rxn38484_c), EC 1.1.1.100, 2.3.1.85, 2.3.1.86
   D-3-Hydroxyhexanoyl-[acp] + NADP <-> 3-Oxohexanoyl-[acp] + NADPH  (cytosol)
   Genes: ech:ECH_0669 or lpak:GDS87_09945

5. 3-oxo-decanoyl-[acyl-carrier protein] synthase (rxn38486_c), EC 2.3.1.179, 2.3.1.180, 2.3.1.41
   Octanoyl-ACP + Malonyl-acyl-carrierprotein- <-> CO2 + 3-oxodecanoyl-acp + ACP  (cytosol)
   Genes: echv:ECHSTV_0262

6. (3R)-3-Hydroxydecanoyl-[acyl-carrier-protein]:NADP+ oxidoreductase (rxn31255_c), EC 1.1.1.100, 2.3.1.85, 2.3.1.86
   (R)-3-Hydroxydecanoyl-[acyl-carrier protein] + NADP <-> 3-oxodecanoyl-acp + NADPH + H+  (cytosol)
   Genes: ech:ECH_0669 or lpak:GDS87_09945

7. Beta-Ketoacyl-Acp Synthetase (rxn38490_c), EC 2.3.1.179, 2.3.1.180, 2.3.1.41
   Dodecanoyl-ACP + Malonyl-acyl-carrierprotein- <-> CO2 + 3-oxotetradecanoyl-acp + ACP  (cytosol)
   Genes: echv:ECHSTV_0262

8. 3-Oxo-Meristoyl-[Acyl-Carrier Protein] Reductase (rxn38492_c), EC 1.1.1.100, 2.3.1.85, 2.3.1.86
   HMA + NADP <-> 3-oxotetradecanoyl-acp + NADPH  (cytosol)
   Genes: ech:ECH_0669 or lpak:GDS87_09945

9. 3-oxo-octanoyl-[acyl-carrier protein] synthase (rxn38485_c), EC 2.3.1.179, 2.3.1.180, 2.3.1.41
   Hexanoyl-ACP + H+ + Malonyl-acyl-carrierprotein- <-> CO2 + 3-oxooctanoyl-acp + ACP  (cytosol)
   Genes: echv:ECHSTV_0262

10. (3R)-3-Hydroxyoctanoyl-[acyl-carrier-protein]:NADP+ oxidoreductase (rxn31256_c), EC 1.1.1.100, 2.3.1.85, 2.3.1.86
   (R)-3-Hydroxyoctanoyl-[acyl-carrier protein] + NADP <-> 3-oxooctanoyl-acp + NADPH + H+  (cytosol)
   Genes: ech:ECH_0669 or lpak:GDS87_09945

11. Acetoacetyl-[Acyl-Carrier Protein] Synthase (rxn37965_c), EC 2.3.1.179, 2.3.1.180, 2.3.1.41
   Acetyl-ACP + Malonyl-acyl-carrierprotein- <-> CO2 + Acetoacetyl-ACP + ACP  (cytosol)
   Genes: echv:ECHSTV_0262

12. (3R)-3-Hydroxybutanoyl-[acyl-carrier protein]:NADP+ oxidoreductase (rxn31254_c), EC 1.1.1.100, 2.3.1.85, 2.3.1.86
   (R)-3-Hydroxybutanoyl-[acyl-carrier protein] + NADP <-> Acetoacetyl-ACP + NADPH  (cytosol)
   Genes: ech:ECH_0669 or lpak:GDS87_09945

13. 3-oxo-dodecanoyl-[acyl-carrier protein] synthase (rxn38487_c), EC 2.3.1.179, 2.3.1.180, 2.3.1.41
   Decanoyl-ACP + Malonyl-acyl-carrierprotein- <-> CO2 + 3-oxododecanoyl-acp + ACP  (cytosol)
   Genes: echv:ECHSTV_0262

14. 3-Oxo-Dodecanoyl-[Acyl-Carrier Protein] Reductase (rxn38489_c), EC 1.1.1.100, 2.3.1.85, 2.3.1.86
   D-3-Hydroxydodecanoyl-[acp] + NADP <-> 3-oxododecanoyl-acp + NADPH  (cytosol)
   Genes: ech:ECH_0669 or lpak:GDS87_09945

15. 3-Oxoacyl-[Acyl-Carrier-Protein] Synthase Homolog (rxn30096_c), EC 2.3.1.-, 2.3.1.179, 2.3.1.41
   hexadecanoyl-acp + H+ + Malonyl-acyl-carrierprotein- <-> 3-Oxostearoyl-[acp] + CO2 + ACP  (cytosol)
   Genes: echv:ECHSTV_0262

16. FabD (rxn30156_c), EC 2.3.1.39, 2.3.1.85, 2.3.1.86
   H+ + Malonyl-CoA + ACP <-> CoA + Malonyl-acyl-carrierprotein-  (cytosol)
   Genes: ech:ECH_0227

17. C-acyltransferase(decarboxylating, oxoacyl- and enoyl-reducing) (rxn31275_c), EC 1.3.1.9, 2.3.1.86
   NAD + Myristoyl-ACP <-> (2E)-Tetradecenoyl-[acp] + NADH + 2 H+  (cytosol)
   Genes: ech:ECH_0974 or echa:ECHHL_0720

18. C-acyltransferase(decarboxylating, oxoacyl- and enoyl-reducing and (rxn30116_c), EC 1.3.1.10, 2.3.1.85
   NADP + Myristoyl-ACP <-> NADPH + 2 H+ + (2E)-Tetradecenoyl-[acp]  (cytosol)
   Genes: echa:ECHHL_0720

19. Fatty-Acid Synthase (rxn31326_c), EC 2.3.1.85, 2.3.1.86, 4.2.1.59
   HMA <-> H2O + (2E)-Tetradecenoyl-[acp]  (cytosol)
   Genes: echl:ECHLIB_0101

20. Fatty-Acid Synthase (rxn31323_c), EC 2.3.1.85, 2.3.1.86, 4.2.1.58
   (R)-3-Hydroxyoctanoyl-[acyl-carrier protein] <-> H2O + (2E)-Octenoyl-[acp]  (cytosol)
   Genes: echl:ECHLIB_0101

21. Trans Oct-2-Enoyl-[Acp] Reductase (rxn25746_c), EC 1.3.1.9, 2.3.1.86
   NAD + Octanoyl-ACP <-> (2E)-Octenoyl-[acp] + NADH + H+  (cytosol)
   Genes: ech:ECH_0974 or echa:ECHHL_0720

22. Enoyl-[Acyl-Carrier-Protein] Reductase (Nadph) (N-C8:0) (rxn34718_c), EC 1.3.1.10, 1.3.1.39, 2.3.1.85
   NADPH + H+ + (2E)-Octenoyl-[acp] <-> NADP + Octanoyl-ACP  (cytosol)
   Genes: echa:ECHHL_0720

23. Fatty-Acid Synthase (rxn31322_c), EC 2.3.1.85, 2.3.1.86, 4.2.1.58
   D-3-Hydroxyhexanoyl-[acp] <-> H2O + (2E)-Hexenoyl-[acp]  (cytosol)
   Genes: echl:ECHLIB_0101

24. Trans Hex-2-Enoyl-[Acp]-Reductase (rxn25745_c), EC 1.3.1.9, 2.3.1.86
   NAD + Hexanoyl-ACP <-> (2E)-Hexenoyl-[acp] + NADH + H+  (cytosol)
   Genes: ech:ECH_0974 or echa:ECHHL_0720

25. Enoyl-[Acyl-Carrier-Protein] Reductase (Nadph) (N-C6:0) (rxn34717_c), EC 1.3.1.10, 1.3.1.39, 2.3.1.85
   NADPH + H+ + (2E)-Hexenoyl-[acp] <-> NADP + Hexanoyl-ACP  (cytosol)
   Genes: echa:ECHHL_0720

26. Fatty-Acid Synthase (rxn31324_c), EC 2.3.1.85, 2.3.1.86, 4.2.1.58
   (R)-3-Hydroxydecanoyl-[acyl-carrier protein] <-> H2O + H+ + (2E)-Decenoyl-[acp]  (cytosol)
   Genes: echl:ECHLIB_0101

27. 2enoyl-acp reductase (c10:0) (rxn31272_c), EC 1.3.1.9, 2.3.1.86
   NAD + Decanoyl-ACP <-> (2E)-Decenoyl-[acp] + NADH + 2 H+  (cytosol)
   Genes: ech:ECH_0974 or echa:ECHHL_0720

28. Enoyl-[Acyl-Carrier-Protein] Reductase (Nadph) (N-C10:0) (rxn34709_c), EC 1.3.1.10, 2.3.1.85
   NADPH + 2 H+ + (2E)-Decenoyl-[acp] <-> NADP + Decanoyl-ACP  (cytosol)
   Genes: echa:ECHHL_0720

29. Crotonoyl-[Acyl-Carrier-Protein] Hydratase (rxn31321_c), EC 4.2.1.58
   (R)-3-Hydroxybutanoyl-[acyl-carrier protein] <-> H2O + But-2-enoyl-[acyl-carrier protein]  (cytosol)
   Genes: echl:ECHLIB_0101

30. 2enoyl-acp reductase (c4:0) (rxn31253_c), EC 1.3.1.9, 2.3.1.86
   NAD + Butyryl-ACP <-> But-2-enoyl-[acyl-carrier protein] + NADH + 2 H+  (cytosol)
   Genes: ech:ECH_0974 or echa:ECHHL_0720

31. Enoyl-[Acyl-Carrier-Protein] Reductase (Nadph) (N-C4:0) (rxn34716_c), EC 1.3.1.10
   NADPH + 2 H+ + But-2-enoyl-[acyl-carrier protein] <-> NADP + Butyryl-ACP  (cytosol)
   Genes: echa:ECHHL_0720

32. Fatty-Acid Synthase (rxn31325_c), EC 2.3.1.85, 2.3.1.86, 4.2.1.58
   D-3-Hydroxydodecanoyl-[acp] <-> H2O + (2E)-Dodecenoyl-[acp]  (cytosol)
   Genes: echl:ECHLIB_0101

33. Trans Dodec-2-Enoyl-[Acp] Reductase (rxn25749_c), EC 1.3.1.9, 2.3.1.86
   NAD + Dodecanoyl-ACP <-> (2E)-Dodecenoyl-[acp] + NADH + 2 H+  (cytosol)
   Genes: ech:ECH_0974 or echa:ECHHL_0720

34. Enoyl-[Acyl-Carrier-Protein] Reductase (Nadph) (N-C12:0) (rxn34710_c), EC 1.3.1.10, 1.3.1.39, 2.3.1.85
   NADPH + 2 H+ + (2E)-Dodecenoyl-[acp] <-> NADP + Dodecanoyl-ACP  (cytosol)
   Genes: echa:ECHHL_0720

35. Fatty-Acid Synthase (rxn31327_c), EC 2.3.1.85, 2.3.1.86, 4.2.1.61
   2 H+ + R-3-hydroxypalmitoyl-acyl-carrierprotein- <-> H2O + (2E)-Hexadecenoyl-[acp]  (cytosol)
   Genes: echl:ECHLIB_0101

36. 2enoyl-acp reductase (c16:0) (rxn31277_c), EC 1.3.1.9, 2.3.1.86
   NAD + hexadecanoyl-acp <-> (2E)-Hexadecenoyl-[acp] + NADH + H+  (cytosol)
   Genes: ech:ECH_0974 or echa:ECHHL_0720

37. Hexadecanoyl-[Acyl-Carrier Protein:Malonyl-Coa (rxn31887_c), EC 1.3.1.10, 2.3.1.85
   NADPH + H+ + (2E)-Hexadecenoyl-[acp] <-> NADP + hexadecanoyl-acp  (cytosol)
   Genes: echa:ECHHL_0720